A KEGG organism pathway
Organism: Paenibacillus sp. E222 (Prokaryotes > Bacteria > Bacilli > Paenibacillus)
Genes are placed on KEGG's reference pathway by orthology. The organism may not use every step.

## Genes
* HW560_00795: 16S ribosomal RNA [K01977]
* HW560_01695: 16S ribosomal RNA [K01977]
* HW560_03745: 16S ribosomal RNA [K01977]
* HW560_04015: 16S ribosomal RNA [K01977]
* HW560_04720: 16S ribosomal RNA [K01977]
* HW560_04975: 16S ribosomal RNA [K01977]
* HW560_05335: 16S ribosomal RNA [K01977]
* HW560_09080: 16S ribosomal RNA [K01977]
* HW560_09485: 16S ribosomal RNA [K01977]
* HW560_10600: 16S ribosomal RNA [K01977]
* HW560_12275: 16S ribosomal RNA [K01977]
* HW560_00790: 23S ribosomal RNA [K01980]
* HW560_01690: 23S ribosomal RNA [K01980]
* HW560_03740: 23S ribosomal RNA [K01980]
* HW560_04010: 23S ribosomal RNA [K01980]
* HW560_04700: 23S ribosomal RNA [K01980]
* HW560_04970: 23S ribosomal RNA [K01980]
* HW560_05330: 23S ribosomal RNA [K01980]
* HW560_09090: 23S ribosomal RNA [K01980]
* HW560_09505: 23S ribosomal RNA [K01980]
* HW560_10605: 23S ribosomal RNA [K01980]
* HW560_12280: 23S ribosomal RNA [K01980]
* rrf (HW560_00785): (GenBank) 5S ribosomal RNA [K01985]
* rrf (HW560_01685): (GenBank) 5S ribosomal RNA [K01985]
* rrf (HW560_03735): (GenBank) 5S ribosomal RNA [K01985]
* rrf (HW560_04005): (GenBank) 5S ribosomal RNA [K01985]
* rrf (HW560_04715): (GenBank) 5S ribosomal RNA [K01985]
* rrf (HW560_04965): (GenBank) 5S ribosomal RNA [K01985]
* rrf (HW560_05325): (GenBank) 5S ribosomal RNA [K01985]
* rrf (HW560_09095): (GenBank) 5S ribosomal RNA [K01985]
* rrf (HW560_09490): (GenBank) 5S ribosomal RNA [K01985]
* rrf (HW560_09510): (GenBank) 5S ribosomal RNA [K01985]
* rrf (HW560_12285): (GenBank) 5S ribosomal RNA [K01985]
* rpsA (HW560_17335): (GenBank) 30S ribosomal protein S1 [K02945]
* rpsB (HW560_26810): (GenBank) 30S ribosomal protein S2 [K02967]
* rpsC (HW560_09305): (GenBank) 30S ribosomal protein S3 [K02982]
* rpsD (HW560_16105): (GenBank) 30S ribosomal protein S4 [K02986]
* rpsE (HW560_09360): (GenBank) 30S ribosomal protein S5 [K02988]
* HW560_05490: 30S ribosomal protein S6 [K02990]
* rpsG (HW560_09255): (GenBank) 30S ribosomal protein S7 [K02992]
* rpsH (HW560_09345): (GenBank) 30S ribosomal protein S8 [K02994]
* rpsI (HW560_09435): (GenBank) 30S ribosomal protein S9 [K02996]
* rpsJ (HW560_09270): (GenBank) 30S ribosomal protein S10 [K02946]
* rpsK (HW560_09410): (GenBank) 30S ribosomal protein S11 [K02948]
* rpsL (HW560_09250): (GenBank) 30S ribosomal protein S12 [K02950]
* rpsM (HW560_09405): (GenBank) 30S ribosomal protein S13 [K02952]
* HW560_09340: type Z 30S ribosomal protein S14 [K02954]
* rpsN (HW560_11500): (GenBank) 30S ribosomal protein S14 [K02954]
* rpsO (HW560_26715): (GenBank) 30S ribosomal protein S15 [K02956]
* rpsP (HW560_27125): (GenBank) 30S ribosomal protein S16 [K02959]
* rpsQ (HW560_09320): (GenBank) 30S ribosomal protein S17 [K02961]
* HW560_05500: 30S ribosomal protein S18 [K02963]
* rpsS (HW560_09295): (GenBank) 30S ribosomal protein S19 [K02965]
* rpsT (HW560_14825): (GenBank) 30S ribosomal protein S20 [K02968]
* HW560_14960: 30S ribosomal protein S21 [K02970]
* rplA (HW560_09215): (GenBank) 50S ribosomal protein L1 [K02863]
* rplB (HW560_09290): (GenBank) 50S ribosomal protein L2 [K02886]
* rplC (HW560_09275): (GenBank) 50S ribosomal protein L3 [K02906]
* rplD (HW560_09280): (GenBank) 50S ribosomal protein L4 [K02926]
* rplE (HW560_09335): (GenBank) 50S ribosomal protein L5 [K02931]
* rplF (HW560_09350): (GenBank) 50S ribosomal protein L6 [K02933]
* HW560_09245: ribosomal L7Ae/L30e/S12e/Gadd45 family protein [K07590]
* rplI (HW560_05585): (GenBank) 50S ribosomal protein L9 [K02939]
* HW560_09220: 50S ribosomal protein L10 [K02864]
* rplK (HW560_09210): (GenBank) 50S ribosomal protein L11 [K02867]
* rplL (HW560_09225): (GenBank) 50S ribosomal protein L7/L12 [K02935]
* rplM (HW560_09430): (GenBank) 50S ribosomal protein L13 [K02871]
* rplN (HW560_09325): (GenBank) 50S ribosomal protein L14 [K02874]
* rplO (HW560_09370): (GenBank) 50S ribosomal protein L15 [K02876]
* rplP (HW560_09310): (GenBank) 50S ribosomal protein L16 [K02878]
* rplQ (HW560_09420): (GenBank) 50S ribosomal protein L17 [K02879]
* rplR (HW560_09355): (GenBank) 50S ribosomal protein L18 [K02881]
* rplS (HW560_27090): (GenBank) 50S ribosomal protein L19 [K02884]
* rplT (HW560_29415): (GenBank) 50S ribosomal protein L20 [K02887]
* rplU (HW560_12215): (GenBank) 50S ribosomal protein L21 [K02888]
* rplV (HW560_09300): (GenBank) 50S ribosomal protein L22 [K02890]
* rplW (HW560_09285): (GenBank) 50S ribosomal protein L23 [K02892]
* rplX (HW560_09330): (GenBank) 50S ribosomal protein L24 [K02895]
* HW560_12835: 50S ribosomal protein L25 [K02897]
* rpmA (HW560_12225): (GenBank) 50S ribosomal protein L27 [K02899]
* HW560_16305: 50S ribosomal protein L28 [K02902]
* rpmC (HW560_09315): (GenBank) 50S ribosomal protein L29 [K02904]
* rpmD (HW560_09365): (GenBank) 50S ribosomal protein L30 [K02907]
* rpmE (HW560_04755): (GenBank) 50S ribosomal protein L31 [K02909]
* HW560_22445: type B 50S ribosomal protein L31 [K02909]
* rpmF (HW560_27195): (GenBank) 50S ribosomal protein L32 [K02911]
* rpmG (HW560_09195): (GenBank) 50S ribosomal protein L33 [K02913]
* rpmG (HW560_22535): (GenBank) 50S ribosomal protein L33 [K02913]
* rpmH (HW560_05400): (GenBank) 50S ribosomal protein L34 [K02914]
* rpmI (HW560_29420): (GenBank) 50S ribosomal protein L35 [K02916]
* rpmJ (HW560_09400): (GenBank) 50S ribosomal protein L36 [K02919]

This pathway is Ribosome - Paenibacillus sp. E222.
KEGG pathway pezz03010
Class: Genetic Information Processing > Translation
